Organism: Rattus norvegicus
Category: Metabolic

Reactions
1. NADH + Dihydroxyacetone phosphate + Hydrogen Ion => NAD + Glycerol 3-phosphate; catalyst: Glycerol-3-phosphate dehydrogenase [NAD(+)], cytoplasmic (Gpd1l)
2. Isodocosanoyl-CoA + Glycerol 3-phosphate => Coenzyme A + LPA(i-22:0/0:0); catalyst: Glycerol-3-phosphate acyltransferase 2, mitochondrial (Gpat2)
3. Transport: LPA(i-22:0/0:0) [Mitochondrial Outer Membrane] => LPA(i-22:0/0:0) [Endoplasmic Reticulum Membrane]
4. LPA(i-22:0/0:0) + Tridecanoyl-CoA => Coenzyme A + PA(i-22:0/13:0); catalyst: 1-acylglycerol-3-phosphate O-acyltransferase 1
5. PA(i-22:0/13:0) + Water => DG(i-22:0/13:0/0:0) + Phosphate; catalyst: Lipin 2
6. Anteisopentadecanoyl-CoA + DG(i-22:0/13:0/0:0) => TG(i-22:0/13:0/a-15:0) + Coenzyme A; catalyst: Diacylglycerol O-acyltransferase (Dgat1)

Linked pathways
Glycolysis via Dihydroxyacetone phosphate

Proteins
Glycerol-3-phosphate dehydrogenase [NAD(+)] (Gpd1l, D3ZAP9); Glycerol-3-phosphate acyltransferase 2, mitochondrial (Gpat2, D3ZI76); 1-acylglycerol-3-phosphate O-acyltransferase 1; Lipin 2; Diacylglycerol O-acyltransferase 1 (Dgat1, Q9ERM3)

Metabolites
Anteisopentadecanoyl-CoA; Coenzyme A; DG(i-22:0/13:0/0:0); Dihydroxyacetone phosphate; Glycerol 3-phosphate; Hydrogen Ion; Isodocosanoyl-CoA; LPA(i-22:0/0:0); NAD; NADH; PA(i-22:0/13:0); Phosphate; TG(i-22:0/13:0/a-15:0); Tridecanoyl-CoA; Water

Description
A triglyceride (TG, triacylglycerol, TAG, or triacylglyceride) is an ester derived from glycerol and three fatty acids. Triglycerides are the main constituents of body fat in humans and other animals, as well as vegetable fat. They are also present in the blood to enable the bidirectional transference of adipose fat and blood glucose from the liver, and are a major component of human skin oils (Wikipedia). De novo biosynthesis of triglycerides is also known as the phosphatidic acid pathway, and it is mainly associated with the liver and adipose tissue. All membrane-localized enzymes are coloured dark green in the image. First, dihydroxyacetone phosphate (or glycerone phosphate) from glycolysis is used by the cytosolic enzyme glycerol-3-phosphate dehydrogenase [NAD(+)] to synthesize sn-glycerol 3-phosphate. Second, the mitochondrial outer membrane enzyme glycerol-3-phosphate acyltransferase esterifies an acyl-group to the sn-1 position of sn-glycerol 3-phosphate to form 1-acyl-sn-glycerol 3-phosphate (lysophosphatidic acid or LPA). The next three steps are localized to the endoplasmic reticulum membrane. The enzyme 1-acyl-sn-glycerol-3-phosphate acyltransferase converts LPA into phosphatidic acid (1,2-diacyl-sn-glycerol 3-phosphate) by esterifying an acyl-group to the sn-2 position of the glycerol backbone. Next, magnesium-dependent phosphatidate phosphatase catalyzes the conversion of phosphatidic acid into diacylglycerol. Last, the enzyme diacylglycerol O-acyltransferase synthesizes triacylglycerol from diacylglycerol and a fatty acyl-CoA.

Pathway: De Novo Triacylglycerol Biosynthesis TG(i-22:0/13:0/a-15:0) (SMP0107805, PW108846)